Inorganic Ion Transport and Metabolism in Limosilactobacillus reuteri
Subsystem of Lreu_ca (Lactobacillus_reuteri_MM41A_GEM), a genome-scale metabolic model of Limosilactobacillus reuteri. It holds 17 reactions and 13 genes.
The model file names no subsystems; reactions are grouped by the subsystem or pathway that their identifiers have in BiGG, VMH, KEGG or MetaCyc, so a group may be only a fragment of its pathway.

reaction | equation | compartment | EC | gene rule | PMID
CLt3_2pp: Chloride transport out via proton antiport (2:1) (periplasm) | H+ [cytosol] + 2 Chloride [periplasm] -> 2 Chloride [cytosol] + H+ [periplasm] | several | - | G_MBLCLPDI_00432 | -
FE2abcpp: Iron (II) transport via ABC system (periplasm) | ATP [cytosol] + H2O [cytosol] + Fe2+ [periplasm] -> ADP [cytosol] + Fe2+ [cytosol] + H+ [cytosol] + Phosphate [cytosol] | several | - | G_MBLCLPDI_01645 | -
MG2uabcpp: Magnesium (Mg+2) ABC transporter (ubtake, periplasm) | ATP [cytosol] + H2O [cytosol] + Magnesium [periplasm] -> ADP [cytosol] + H+ [cytosol] + Magnesium [cytosol] + Phosphate [cytosol] | several | 3.6.3.2 | G_MBLCLPDI_02090 | -
N2Otpp: Nitrious oxide transport (diffusion) | Nitrous oxide [periplasm] <-> Nitrous oxide [cytosol] | several | - | unknown gene | -
NH4tpp: Ammonia reversible transport (periplasm) | Ammonium [periplasm] <-> Ammonium [cytosol] | several | - | unknown gene | -
PIuabcpp: Phosphate transport via ABC system (uptake, periplasm) | ATP [cytosol] + H2O [cytosol] + Phosphate [periplasm] -> ADP [cytosol] + H+ [cytosol] + 2 Phosphate [cytosol] | several | 3.6.3.27 | G_MBLCLPDI_01723 | -
CD2t3pp: Cadmium (Cd+2) transport out via proton antiport (periplasm) | Cadmium [cytosol] + H+ [periplasm] -> H+ [cytosol] + Cadmium [periplasm] | several | - | G_MBLCLPDI_01664 | -
CD2tpp: Cadmium (+2) transport in via permease (no H+) | Cadmium [periplasm] -> Cadmium [cytosol] | several | - | - | -
COBALT2abcpp: Cobalt (Co+2) ABC transporter (periplasm) | ATP [cytosol] + Co2+ [cytosol] + H2O [cytosol] -> ADP [cytosol] + H+ [cytosol] + Phosphate [cytosol] + Co2+ [periplasm] | several | - | G_MBLCLPDI_00195 | -
Cobalt2abcppI: Cobalt II transport via ABC system periplasm I | ATP [cytosol] + H2O [cytosol] + Co2+ [periplasm] -> ADP [cytosol] + Co2+ [cytosol] + H+ [cytosol] + Phosphate [cytosol] | several | - | G_MBLCLPDI_01706 or G_MBLCLPDI_01865 | -
COBALT2t3pp: Cobalt (Co+2) transport out via proton antiport (periplasm) | Co2+ [cytosol] + H+ [periplasm] -> H+ [cytosol] + Co2+ [periplasm] | several | - | G_MBLCLPDI_01664 | -
MN2t3pp: Manganese (Mn+2) transport out via proton antiport (periplasm) | Mn2+ [cytosol] + H+ [periplasm] -> H+ [cytosol] + Mn2+ [periplasm] | several | - | G_MBLCLPDI_01664 | -
MNabc_1: Manganese Mn2 transport via ABC system periplasm | ATP [cytosol] + H2O [cytosol] + Mn2+ [periplasm] -> ADP [cytosol] + H+ [cytosol] + Mn2+ [cytosol] + Phosphate [cytosol] | several | 3.6.3.35 | G_MBLCLPDI_00381 | -
NI2t3pp: Nickle (Ni+2) transport out via proton antiport (periplasm) | Nickel [cytosol] + H+ [periplasm] -> H+ [cytosol] + Nickel [periplasm] | several | - | G_MBLCLPDI_01664 | -
NI2uabcpp: Nickel transport via ABC system (uptake, periplasm) | ATP [cytosol] + H2O [cytosol] + Nickel [periplasm] -> ADP [cytosol] + H+ [cytosol] + Nickel [cytosol] + Phosphate [cytosol] | several | 3.6.3.24 | G_MBLCLPDI_01706 | -
ZN2t3pp: Zinc (Zn+2) transport out via proton antiport (periplasm) | Zinc [cytosol] + H+ [periplasm] -> H+ [cytosol] + Zinc [periplasm] | several | - | G_MBLCLPDI_01664 | -
ZNabcpp: Zinc (Zn+2) transport via ABC system (periplasm) | ATP [cytosol] + H2O [cytosol] + Zinc [periplasm] -> ADP [cytosol] + H+ [cytosol] + Phosphate [cytosol] + Zinc [cytosol] | several | 3.6.3.5 | G_MBLCLPDI_00235 or G_MBLCLPDI_00381 or G_MBLCLPDI_01568 or G_MBLCLPDI_01970 or (G_MBLCLPDI_00235 and G_MBLCLPDI_00236) | -

Genes: G_MBLCLPDI_01664, G_MBLCLPDI_00432, G_MBLCLPDI_00195, G_MBLCLPDI_01706, G_MBLCLPDI_01865, G_MBLCLPDI_01645, G_MBLCLPDI_02090, G_MBLCLPDI_00381, G_MBLCLPDI_01723, G_MBLCLPDI_00235, G_MBLCLPDI_01568, G_MBLCLPDI_01970, G_MBLCLPDI_00236